One subsystem of SRR9220611.asm1 (Gibbons-Lab/2021_microbiome_course_data), a genome-scale metabolic model of an organism or community that the file does not name: 219 reactions and 246 genes (part 2 of 2).
The model file names no subsystems; reactions are grouped by the subsystem or pathway that their identifiers have in BiGG, VMH, KEGG or MetaCyc, so a group may be only a fragment of its pathway.

- H+ [extracellular space] + Lipoate [extracellular space] => H+ [cytosol] + Lipoate [cytosol]. Lipoate transport via proton symport, encoded by k141_79_157.
- ATP [cytosol] + H2O [cytosol] + Laminaribiose [extracellular space] => ADP [cytosol] + H+ [cytosol] + Laminaribiose [cytosol] + Phosphate [cytosol]. Laminoribiose transport via ABC-transporter, encoded by (k141_97_131 and k141_97_78) or (k141_52_131 and k141_52_132 and k141_52_133).
- ATP [cytosol] + H2O [cytosol] + Lysine-glutamine-glycine tripeptide [extracellular space] => ADP [cytosol] + H+ [cytosol] + Lysine-glutamine-glycine tripeptide [cytosol] + Phosphate [cytosol]. Tripeptide transport, encoded by k141_29_335.
- H+ [extracellular space] + L-Lysine [cytosol] => H+ [cytosol] + L-Lysine [extracellular space]. L lysine transport out via proton antiport reversible, encoded by k141_51_25 or k141_71_231.
- ATP [cytosol] + H2O [cytosol] + Maltoheptaose [extracellular space] => ADP [cytosol] + H+ [cytosol] + Maltoheptaose [cytosol] + Phosphate [cytosol]. MALTHPabc, encoded by k141_22_86 and k141_52_133.
- ATP [cytosol] + H2O [cytosol] + Maltohexaose [extracellular space] => ADP [cytosol] + H+ [cytosol] + Maltohexaose [cytosol] + Phosphate [cytosol]. Maltohexaose transport via ABC system, encoded by k141_22_86 and k141_52_132 and k141_52_133.
- ATP [cytosol] + H2O [cytosol] + Maltotriose [extracellular space] => ADP [cytosol] + H+ [cytosol] + Maltotriose [cytosol] + Phosphate [cytosol]. Maltotriose transport via ABC system (EC 3.6.3), encoded by (k141_52_131 and k141_52_133) or (k141_22_86 and k141_52_132 and k141_52_133) or (k141_52_131 and k141_52_132 and k141_52_133).
- ATP [cytosol] + H2O [cytosol] + Maltose [extracellular space] => ADP [cytosol] + H+ [cytosol] + Maltose [cytosol] + Phosphate [cytosol]. Maltose transport via ABC system (EC 3.6.3.19), encoded by k141_22_85 or k141_22_86 or k141_52_133 or (k141_22_85 and k141_52_132) or (k141_22_86 and k141_52_133) or (k141_52_131 and k141_52_133) or (k141_52_132 and k141_52_133) or (k141_22_84 and k141_22_86 and k141_52_133) or (k141_52_131 and k141_52_132 and k141_52_133).
- Maltose [extracellular space] + Phosphoenolpyruvate [cytosol] => Maltose 6'-phosphate [cytosol] + Pyruvate [cytosol]. Maltose transport via PEP:Pyr PTS, encoded by (k141_105_43 and k141_29_349) or (k141_105_44 and k141_50_49) or (k141_105_44 and k141_62_73).
- H+ [extracellular space] + L-Malate [extracellular space] => H+ [cytosol] + L-Malate [cytosol]. L malate reversible transport via proton symport, encoded by k141_18_21 or k141_52_25 or k141_71_63 or k141_83_165.
- L-Malate [extracellular space] + Sodium [extracellular space] => L-Malate [cytosol] + Sodium [cytosol]. Namalate symporter, encoded by k141_71_63.
- L-Malate [extracellular space] + Sodium [extracellular space] => L-Malate [periplasm] + Sodium [periplasm]. Na+/malate symporter, encoded by k141_18_21.
- D-Mannose [extracellular space] + Phosphoenolpyruvate [cytosol] => D-Mannose 6-phosphate [cytosol] + Pyruvate [cytosol]. D-mannose transport via PEP:Pyr PTS, encoded by k141_0_129 or (k141_0_131 and k141_29_152) or (k141_105_44 and k141_29_152) or (k141_105_44 and k141_29_153) or (k141_105_44 and k141_29_154) or (k141_105_44 and k141_59_85) or (k141_57_83 and k141_57_84) or (k141_0_131 and k141_29_152 and k141_52_146) or (k141_0_132 and k141_29_152 and k141_52_145) or (k141_0_63 and k141_57_83 and k141_57_84) or (k141_105_44 and k141_50_49 and k141_59_85) or (k141_0_131 and k141_29_152 and k141_29_154 and k141_52_146).
- ATP [cytosol] + H2O [cytosol] + Melibiose [extracellular space] => ADP [cytosol] + H+ [cytosol] + Melibiose [cytosol] + Phosphate [cytosol]. Melibiose transport via ABC system (import), encoded by k141_52_131 and k141_52_132 and k141_52_133.
- ATP [cytosol] + H2O [cytosol] + D-Methionine [extracellular space] => ADP [cytosol] + H+ [cytosol] + D-Methionine [cytosol] + Phosphate [cytosol]. D-methionine transport via ABC system, encoded by (k141_79_370 and k141_79_371) or (k141_105_129 and k141_29_57 and k141_29_58) or (k141_79_369 and k141_79_370 and k141_79_371) or (k141_79_370 and k141_79_371 and k141_83_15).
- ATP [cytosol] + H2O [cytosol] + L-Methionine Sulfoxide [extracellular space] => ADP [cytosol] + H+ [cytosol] + L-Methionine Sulfoxide [cytosol] + Phosphate [cytosol]. L-Methionine S-oxide transport via ABC system, encoded by k141_79_370 or (k141_79_369 and k141_79_370).
- ATP [cytosol] + H2O [cytosol] + L-methionine-R-sulfoxide [extracellular space] => ADP [cytosol] + H+ [cytosol] + L-methionine-R-sulfoxide [cytosol] + Phosphate [cytosol]. L-Methionine R-oxide transport via ABC system, encoded by k141_79_370 or (k141_79_369 and k141_79_370).
- ATP [cytosol] + H2O [cytosol] + L methionine R oxide [extracellular space] => ADP [cytosol] + H+ [cytosol] + L methionine R oxide [cytosol] + Phosphate [cytosol]. L methionine R oxide transport via ABC system, encoded by (k141_105_129 and k141_29_57 and k141_29_58) or (k141_79_369 and k141_79_370 and k141_79_371).
- ATP [cytosol] + H2O [cytosol] + L Methionine S oxide [extracellular space] => ADP [cytosol] + H+ [cytosol] + L Methionine S oxide [cytosol] + Phosphate [cytosol]. L methionine S oxide transport via ABC system, encoded by (k141_105_129 and k141_29_57 and k141_29_58) or (k141_79_369 and k141_79_370 and k141_79_371).
- ATP [cytosol] + H2O [cytosol] + L-Methionine [extracellular space] => ADP [cytosol] + H+ [cytosol] + L-Methionine [cytosol] + Phosphate [cytosol]. L-methionine transport via ABC system, encoded by k141_13_66 or k141_23_83 or k141_29_57 or k141_29_58 or k141_79_370 or (k141_79_369 and k141_79_370) or (k141_79_370 and k141_79_371) or (k141_105_129 and k141_29_57 and k141_29_58) or (k141_79_369 and k141_79_370 and k141_79_371) or (k141_79_370 and k141_79_371 and k141_83_15).
- D-Mannitol [extracellular space] + Phosphoenolpyruvate [cytosol] => D-Mannitol 1-phosphate [cytosol] + Pyruvate [cytosol]. Mannitol transport via PEP:Pyr PTS, encoded by (k141_105_44 and k141_83_96) or (k141_59_83 and k141_83_96) or (k141_105_44 and k141_59_83 and k141_83_96).
- ATP [cytosol] + H2O [cytosol] + Methanesulfonate [extracellular space] => ADP [cytosol] + H+ [cytosol] + Methanesulfonate [cytosol] + Phosphate [cytosol]. Methanesulfonate transport via ABC system, encoded by k141_108_127 and k141_13_74.
- 4 H+ [cytosol] + Sodium [cytosol] + NADH [cytosol] + Ubiquinone-8 [cytosol] => 3 H+ [periplasm] + Sodium [periplasm] + NAD+ [cytosol] + Ubiquinol-8 [cytosol]. NADH: quinone oxidoreductas, NQR-type, encoded by k141_29_338.
- 2 H+ [extracellular space] + Sodium [cytosol] => 2 H+ [cytosol] + Sodium [extracellular space]. Sodium proton antiporter (H:NA is 2), encoded by k141_105_159 or k141_22_183.
- H+ [extracellular space] + Nitrate [extracellular space] => H+ [cytosol] + Nitrate [cytosol]. Nitrate transport in via proton symport, encoded by k141_94_41 or k141_97_61.
- H+ [periplasm] + Octadecanoate (n-C18:0) [periplasm] => H+ [cytosol] + Octadecanoate (n-C18:0) [cytosol]. Octadecanoate transport via proton symport, encoded by k141_105_91.
- H+ [periplasm] + Octadecenoate (n-C18:1) [periplasm] => H+ [cytosol] + Octadecenoate (n-C18:1) [cytosol]. Octadecenoate transport via proton symport, encoded by k141_105_91.
- H+ [extracellular space] + L-Phenylalanine [extracellular space] => H+ [cytosol] + L-Phenylalanine [cytosol]. L phenylalanine reversible transport via proton symport, encoded by k141_61_4 or k141_79_284.
- ATP [cytosol] + H2O [cytosol] + Phosphate [extracellular space] => ADP [cytosol] + H+ [cytosol] + 2 Phosphate [cytosol]. Phosphate transport via ABC system (EC 3.6.3.27), encoded by k141_62_33 or k141_62_34 or k141_62_35 or k141_71_134 or (k141_23_82 and k141_62_35) or (k141_62_33 and k141_62_35) or (k141_62_34 and k141_62_35) or (k141_62_33 and k141_62_34 and k141_62_35).
- 3 Sodium [extracellular space] + Phosphate [extracellular space] => 3 Sodium [cytosol] + Phosphate [cytosol]. Phosphate transport in/out via three Na+ symporter, encoded by k141_79_128.
- ATP [cytosol] + H2O [cytosol] + Diphosphate [extracellular space] => ADP [cytosol] + H+ [cytosol] + Phosphate [cytosol] + Diphosphate [cytosol]. Diphosphate transport in via ABC system, encoded by k141_62_35.
- H+ [extracellular space] + Diphosphate [extracellular space] => H+ [cytosol] + Diphosphate [cytosol]. Diphosphate transporter,, encoded by k141_71_134.
- ATP [cytosol] + H2O [cytosol] + Proline-histidine-glutamine tripeptide [extracellular space] => ADP [cytosol] + H+ [cytosol] + Phosphate [cytosol] + Proline-histidine-glutamine tripeptide [cytosol]. Tripeptide Opp3 transport, encoded by k141_23_60 and k141_97_78 and k141_97_79 and k141_97_80 and k141_97_81.
- ATP [cytosol] + H2O [cytosol] + L-Proline [extracellular space] => ADP [cytosol] + H+ [cytosol] + Phosphate [cytosol] + L-Proline [cytosol]. L-proline transport via ABC system, encoded by k141_106_49 or k141_13_66 or k141_23_83 or k141_29_57 or k141_29_58 or k141_59_122 or (k141_59_122 and k141_59_123) or (k141_71_488 and k141_71_489).
- ATP [cytosol] + H2O [cytosol] + Putrescine [extracellular space] => ADP [cytosol] + H+ [cytosol] + Phosphate [cytosol] + Putrescine [cytosol]. Putrescine transport via ABC system (EC 3.6.3.31), encoded by k141_23_32 or k141_37_18 or k141_81_100 or (k141_81_100 and k141_81_97 and k141_81_98) or (k141_23_30 and k141_23_31 and k141_81_100 and k141_81_97) or (k141_23_31 and k141_81_100 and k141_81_97 and k141_81_98) or (k141_23_33 and k141_81_100 and k141_81_98 and k141_81_99).
- Agmatine [periplasm] + Putrescine [cytosol] <=> Agmatine [cytosol] + Putrescine [periplasm]. Agmatine/putrescine antiporter (periplasm), encoded by k141_27_8.
- H+ [extracellular space] + Riboflavin C17H20N4O6 [extracellular space] => H+ [cytosol] + Riboflavin C17H20N4O6 [cytosol]. Riboflavin transport in via proton symport, encoded by k141_71_222.
- ATP [cytosol] + H2O [cytosol] + L-Rhamnose [extracellular space] => ADP [cytosol] + H+ [cytosol] + Phosphate [cytosol] + L-Rhamnose [cytosol]. L-rhamnose transport (ATP-dependent), encoded by k141_83_150 and k141_83_151 and k141_97_80.
- Phosphoenolpyruvate [cytosol] + Salicin [extracellular space] => Pyruvate [cytosol] + Salicin 6-phosphate [cytosol]. Salicin transport via PEP:Pyr PTS, encoded by k141_105_44 or (k141_105_44 and k141_71_456).
- ATP [cytosol] + H2O [cytosol] + Serine-glutamine-glycine tripeptide [extracellular space] => ADP [cytosol] + H+ [cytosol] + Phosphate [cytosol] + Serine-glutamine-glycine tripeptide [cytosol]. Tripeptide transport, encoded by k141_29_335 or (k141_23_60 and k141_97_78 and k141_97_79 and k141_97_80 and k141_97_81).
- ATP [cytosol] + H2O [cytosol] + L-Serine [periplasm] => ADP [cytosol] + H+ [cytosol] + Phosphate [cytosol] + L-Serine [cytosol]. L-serine transport via ABC system (periplasm), encoded by k141_22_80 and k141_22_81 and k141_22_82.
- H+ [extracellular space] + L-Serine [extracellular space] => H+ [cytosol] + L-Serine [cytosol]. L serine reversible transport via proton symport, encoded by k141_19_2 or k141_59_96 or k141_61_4 or k141_71_372.
- H+ [extracellular space] + Shikimate [extracellular space] => H+ [cytosol] + Shikimate [cytosol]. SKMt2, encoded by k141_83_175.
- ATP [cytosol] + H2O [cytosol] + Iron bound extracellular staphyloferrin A [extracellular space] => ADP [cytosol] + Fe2+ [cytosol] + H+ [cytosol] + Phosphate [cytosol] + Staphyloferrin A [cytosol]. Siderophore Mediated Iron Acquisition: Staphyloferrin B transport via ABC, encoded by k141_101_4 and k141_101_5 and k141_101_6 and k141_14_62.
- ATP [cytosol] + H2O [cytosol] + Staphyloferrin A [cytosol] => ADP [cytosol] + H+ [cytosol] + Phosphate [cytosol] + Staphyloferrin A [extracellular space]. Siderophore Mediated Iron Acquisition: Staphyloferrin A export, encoded by k141_14_60 and k141_14_62 and k141_71_97.
- H+ [extracellular space] + Sulfate [extracellular space] => H+ [cytosol] + Sulfate [cytosol]. Sulfate transport in via proton symport, encoded by k141_97_42.
- ATP [cytosol] + H2O [cytosol] + Spermidine [extracellular space] => ADP [cytosol] + H+ [cytosol] + Phosphate [cytosol] + Spermidine [cytosol]. Spermidine transport via ABC system (EC 3.6.3.31), encoded by k141_81_100 or k141_81_98 or (k141_81_100 and k141_81_97 and k141_81_98) or (k141_23_30 and k141_23_31 and k141_81_100 and k141_81_97) or (k141_23_31 and k141_81_100 and k141_81_97 and k141_81_98) or (k141_23_33 and k141_81_100 and k141_81_98 and k141_81_99).
- ATP [cytosol] + H2O [cytosol] + Sucrose [periplasm] => ADP [cytosol] + H+ [cytosol] + Phosphate [cytosol] + Sucrose [cytosol]. Sucrose ABC transporter (periplasm), encoded by k141_52_130 and k141_52_132.
- Phosphoenolpyruvate [cytosol] + Sucrose [extracellular space] => Pyruvate [cytosol] + Sucrose 6-phosphate [cytosol]. Sucrose transport via PEP:Pyr PTS, encoded by k141_105_44 or k141_79_10 or (k141_105_32 and k141_105_44) or (k141_105_44 and k141_79_10).
- ATP [cytosol] + H2O [cytosol] + Sulfoacetate [extracellular space] => ADP [cytosol] + H+ [cytosol] + Phosphate [cytosol] + Sulfoacetate [cytosol]. Sulfoacetate transport via ABC system, encoded by k141_108_127 and k141_13_74.
- ATP [cytosol] + H2O [cytosol] + Sulfate [extracellular space] => ADP [cytosol] + H+ [cytosol] + Phosphate [cytosol] + Sulfate [cytosol]. Sulfate transport via ABC system (EC 3.6.3.25), encoded by k141_105_39 or (k141_105_38 and k141_18_16) or (k141_105_38 and k141_79_241) or (k141_18_15 and k141_18_16) or (k141_18_15 and k141_79_241) or (k141_105_37 and k141_105_38 and k141_105_39 and k141_57_48).
- Sulfur [extracellular space] <=> Sulfur [cytosol]. Sulfur diffusion, spontaneous (no gene).
- Succinate [cytosol] + L-tartrate [extracellular space] <=> Succinate [extracellular space] + L-tartrate [cytosol]. Tartrate/succinate antiporter, encoded by k141_79_119.
- ATP [cytosol] + H2O [cytosol] + Taurine [extracellular space] => ADP [cytosol] + H+ [cytosol] + Phosphate [cytosol] + Taurine [cytosol]. Taurine transport via ABC system (EC 3.6.3.36), encoded by k141_108_126 or k141_108_127 or k141_108_128 or (k141_108_127 and k141_13_74) or (k141_13_72 and k141_13_74 and k141_13_75).
- H+ [extracellular space] + Thymidine [extracellular space] => H+ [cytosol] + Thymidine [cytosol]. Thymidine transport in via proton symport, encoded by k141_105_58 or k141_59_88 or k141_59_91.
- ATP [cytosol] + H2O [cytosol] + Thiamin [extracellular space] => ADP [cytosol] + H+ [cytosol] + Phosphate [cytosol] + Thiamin [cytosol]. Thiamine transport via ABC system, encoded by k141_23_72.
- H+ [extracellular space] + L-Threonine [extracellular space] => H+ [cytosol] + L-Threonine [cytosol]. L threonine reversible transport via proton symport, encoded by k141_61_4.
- ATP [cytosol] + H2O [cytosol] + Trehalose [extracellular space] => ADP [cytosol] + H+ [cytosol] + Phosphate [cytosol] + Trehalose [cytosol]. Trehalose  transport via ABC system, encoded by (k141_22_86 and k141_52_133) or (k141_52_131 and k141_52_133).
- Phosphoenolpyruvate [cytosol] + Trehalose [extracellular space] => Pyruvate [cytosol] + Alpha,alpha'-Trehalose 6-phosphate [cytosol]. Trehalose transport via PEP:Pyr PTS (EC 2.7.1.69), encoded by (k141_105_44 and k141_71_456) or (k141_105_44 and k141_79_10) or (k141_29_349 and k141_81_75).
- H+ [extracellular space] + L-Tryptophan [extracellular space] => H+ [cytosol] + L-Tryptophan [cytosol]. L tryptophan reversible transport via proton symport, encoded by k141_61_4 or k141_79_284.
- ATP [cytosol] + H2O [cytosol] + Thiosulfate [extracellular space] => ADP [cytosol] + H+ [cytosol] + Phosphate [cytosol] + Thiosulfate [cytosol]. Thiosulfate transport via ABC system (EC 3.6.3.25), encoded by (k141_105_38 and k141_18_16) or (k141_105_38 and k141_79_241) or (k141_18_15 and k141_18_16) or (k141_18_15 and k141_79_241) or (k141_105_37 and k141_105_38 and k141_105_39 and k141_57_48).
- H+ [periplasm] + Tetradecanoate (n-C14:0) [periplasm] => H+ [cytosol] + Tetradecanoate (n-C14:0) [cytosol]. Tetradecanoate transport via proton symport, encoded by k141_105_90.
- H+ [extracellular space] + Tetracycline [cytosol] => H+ [cytosol] + Tetracycline [extracellular space]. Tetracyline/H+ Antiport, encoded by k141_81_26.
- H+ [extracellular space] + L-Tyrosine [extracellular space] => H+ [cytosol] + L-Tyrosine [cytosol]. L tyrosine reversible transport via proton symport, encoded by k141_61_4 or k141_79_284.
- H+ [extracellular space] + Urate [extracellular space] => H+ [cytosol] + Urate [cytosol]. Urate permease, encoded by k141_71_268.
- H+ [extracellular space] + Uracil [extracellular space] => H+ [cytosol] + Uracil [cytosol]. Uracil transport in via proton symport, encoded by k141_106_35 or k141_13_18 or k141_71_268 or k141_94_46.
- ATP [cytosol] + H2O [cytosol] + L-Valine [extracellular space] => ADP [cytosol] + H+ [cytosol] + Phosphate [cytosol] + L-Valine [cytosol]. L-valine transport via ABC system, encoded by k141_13_66 or k141_23_83 or k141_29_57 or k141_29_58 or (k141_22_79 and k141_22_80 and k141_22_81 and k141_22_82).
- H+ [extracellular space] + L-Valine [extracellular space] => H+ [cytosol] + L-Valine [cytosol]. L valine reversible transport via proton symport, encoded by k141_108_96.
- H+ [extracellular space] + Xanthine [extracellular space] => H+ [cytosol] + Xanthine [cytosol]. Xanthine transport in via proton symport, encoded by k141_71_268 or k141_71_273 or k141_83_21.
- ATP [cytosol] + H2O [cytosol] + Xylotriose [extracellular space] => ADP [cytosol] + H+ [cytosol] + Phosphate [cytosol] + Xylotriose [cytosol]. Xylotriose ABC transport, encoded by k141_97_131.
- ATP [cytosol] + H2O [cytosol] + Xylan (4 backbone units, 1 glcur side chain) [extracellular space] => ADP [cytosol] + H+ [cytosol] + Phosphate [cytosol] + Xylan (4 backbone units, 1 glcur side chain) [cytosol]. Oligo-xylan ABC transport, encoded by k141_97_131 or (k141_59_73 and k141_83_150 and k141_83_151 and k141_97_132 and k141_97_80).
- ATP [cytosol] + H2O [cytosol] + Xylobiose [extracellular space] => ADP [cytosol] + H+ [cytosol] + Phosphate [cytosol] + Xylobiose [cytosol]. Xylobiose ABC transport, encoded by k141_97_131.
- ATP [cytosol] + H2O [cytosol] + D-Xylose [extracellular space] => ADP [cytosol] + H+ [cytosol] + Phosphate [cytosol] + D-Xylose [cytosol]. D-xylose transport via ABC system, encoded by k141_97_131 or (k141_62_6 and k141_62_7) or (k141_59_73 and k141_83_150 and k141_83_151 and k141_97_132 and k141_97_80).
- H+ [extracellular space] + D-Xylose [extracellular space] => H+ [cytosol] + D-Xylose [cytosol]. D-xylose transport in via proton symport, encoded by k141_71_206 or k141_71_329.
- Folate [extracellular space] => Folate [cytosol]. Facilitated diffusion, encoded by k141_71_222.
- R Acetoin [extracellular space] + ATP [cytosol] + H2O [cytosol] => R Acetoin [cytosol] + ADP [cytosol] + H+ [cytosol] + Phosphate [cytosol]. Acetoin transport via ABC system, encoded by k141_81_91 or (k141_18_101 and k141_81_91).
- R Acetoin [cytosol] + ATP [cytosol] + H2O [cytosol] => R Acetoin [extracellular space] + ADP [cytosol] + H+ [cytosol] + Phosphate [cytosol]. Acetoin efflux  via ABC system, encoded by k141_18_101 and k141_81_91.
- L-Arginine [extracellular space] + L Ornithine [cytosol] <=> L-Arginine [cytosol] + L Ornithine [extracellular space]. Arginineornithine antiporter, encoded by k141_7_4.
- H+ [extracellular space] + L Ornithine [extracellular space] => H+ [cytosol] + L Ornithine [cytosol]. Ornithine transport in via proton symport, encoded by k141_29_365.
- Cadmium [cytosol] + H+ [extracellular space] + Potassium [extracellular space] => Cadmium [extracellular space] + H+ [cytosol] + Potassium [cytosol]. Cadminum transport out via antiport, encoded by k141_18_3.
- Potassium [extracellular space] <=> Potassium [cytosol]. Potassium transport via uniport (facilitated diffusion), encoded by k141_66_11 or k141_97_85.
- Potassium [cytosol] + Sodium [extracellular space] => Potassium [extracellular space] + Sodium [cytosol]. NAKtr, encoded by k141_108_17.
- ATP [cytosol] + H2O [cytosol] + Potassium [extracellular space] => ADP [cytosol] + H+ [cytosol] + Potassium [cytosol] + Phosphate [cytosol]. Potassium ABC transporter (EC 3.6.3.10, 3.6.3.12), encoded by k141_73_48 or k141_73_49 or (k141_73_48 and k141_73_49) or (k141_73_48 and k141_73_49 and k141_73_50).
- Potassium [cytosol] + Ammonium [extracellular space] => Potassium [extracellular space] + Ammonium [cytosol]. Ammonium transport out via K+ antiport, encoded by k141_108_43.
- H+ [extracellular space] + Potassium [extracellular space] + Zinc [cytosol] => H+ [cytosol] + Potassium [cytosol] + Zinc [extracellular space]. Zinc transport out via antiport, encoded by k141_18_3.
- ATP [cytosol] + H2O [cytosol] + Zinc [extracellular space] => ADP [cytosol] + H+ [cytosol] + Phosphate [cytosol] + Zinc [cytosol]. Zinc transport via ABC system (EC 3.6.3.5), encoded by k141_22_67 or k141_29_110 or k141_37_66 or (k141_29_109 and k141_29_110) or (k141_29_110 and k141_29_6) or (k141_29_110 and k141_37_68) or (k141_29_110 and k141_29_111 and k141_37_68) or (k141_22_56 and k141_22_57 and k141_22_58 and k141_22_59 and k141_71_170).
- ATP [cytosol] + Choline [extracellular space] + H2O [cytosol] => ADP [cytosol] + Choline [cytosol] + H+ [cytosol] + Phosphate [cytosol]. Choline transport via ABC system, encoded by k141_59_122 or (k141_59_120 and k141_59_122) or (k141_59_122 and k141_59_123) or (k141_59_120 and k141_59_122 and k141_71_489).
- ATP [cytosol] + Choline [cytosol] + H2O [cytosol] => ADP [cytosol] + Choline [extracellular space] + H+ [cytosol] + Phosphate [cytosol]. T00114b, encoded by k141_59_122.
- Co2+ [cytosol] <=> Co2+ [extracellular space]. Cobalt (Co+2) transport via diffusion (extracellular to cytoplasm), encoded by k141_51_33 or k141_57_45.
- ATP [cytosol] + Co2+ [extracellular space] + H2O [cytosol] => ADP [cytosol] + Co2+ [cytosol] + H+ [cytosol] + Phosphate [cytosol]. Cobalt transport via ABC system, encoded by k141_23_72 or k141_59_41 or k141_71_222 or (k141_22_56 and k141_22_57 and k141_22_58 and k141_22_59 and k141_71_170).
- ATP [cytosol] + Copper [extracellular space] + H2O [cytosol] => ADP [cytosol] + Copper [cytosol] + H+ [cytosol] + Phosphate [cytosol]. Copper transport via ABC system (EC 3.6.3.4), encoded by k141_108_12.
- ATP [cytosol] + Copper [cytosol] + H2O [cytosol] => ADP [cytosol] + Copper [extracellular space] + H+ [cytosol] + Phosphate [cytosol]. Copper export via ATPase (EC 3.6.3.4), encoded by k141_108_12.
- L-Lactate [extracellular space] <=> L-Lactate [cytosol]. LACLt2, encoded by k141_83_89.
- H+ [extracellular space] + L-Lactate [cytosol] => H+ [cytosol] + L-Lactate [extracellular space]. L LACt3, encoded by k141_40_19.
- ATP [cytosol] + H2O [cytosol] + Magnesium [extracellular space] => ADP [cytosol] + H+ [cytosol] + Magnesium [cytosol] + Phosphate [cytosol]. Magnesium transport via ABC system (EC 3.6.3.2), encoded by k141_79_12.
- Magnesium [cytosol] <=> Magnesium [extracellular space]. Magnesium transport in/out via permease (no H+), encoded by k141_22_12 or k141_51_33 or k141_57_45.
- ATP [cytosol] + H2O [cytosol] + Manganese [extracellular space] => ADP [cytosol] + H+ [cytosol] + Manganese [cytosol] + Phosphate [cytosol]. Manganese transport via ABC system (EC 3.6.3.35), encoded by k141_29_110 or k141_52_107 or (k141_37_66 and k141_37_67) or (k141_18_11 and k141_37_65 and k141_37_68) or (k141_29_110 and k141_37_65 and k141_37_67).
- ATP [cytosol] + H2O [cytosol] + Manganese [cytosol] => ADP [cytosol] + H+ [cytosol] + Manganese [extracellular space] + Phosphate [cytosol]. T0034b (EC 3.6.3.35), encoded by k141_29_109.
- H+ [extracellular space] + Manganese [extracellular space] => H+ [cytosol] + Manganese [cytosol]. Manganese transport in via proton symport, encoded by k141_105_59.
- 2 H+ [extracellular space] + Manganese [cytosol] => 2 H+ [cytosol] + Manganese [extracellular space]. Mn2t, encoded by k141_105_59.
- ATP [cytosol] + H2O [cytosol] + Molybdate [extracellular space] => ADP [cytosol] + H+ [cytosol] + Molybdate [cytosol] + Phosphate [cytosol]. Molybdate transport via ABC system (EC 3.6.3.29), encoded by k141_18_15 or k141_18_16 or (k141_105_38 and k141_18_16) or (k141_105_38 and k141_79_241) or (k141_18_14 and k141_18_15) or (k141_18_15 and k141_18_16) or (k141_18_15 and k141_29_260) or (k141_18_15 and k141_79_241) or (k141_18_14 and k141_18_15 and k141_18_16).
- ATP [cytosol] + H2O [cytosol] + Molybdate [cytosol] => ADP [cytosol] + H+ [cytosol] + Molybdate [extracellular space] + Phosphate [cytosol]. T06232b (EC 3.6.3.29), encoded by k141_18_15 and k141_29_260.
- ATP [cytosol] + H2O [cytosol] + Nickel [extracellular space] => ADP [cytosol] + H+ [cytosol] + Nickel [cytosol] + Phosphate [cytosol]. Nickel transport via ABC system (EC 3.6.3.24), encoded by k141_79_371 or (k141_22_57 and k141_59_73 and k141_97_132) or (k141_22_56 and k141_22_57 and k141_22_59 and k141_23_58) or (k141_22_56 and k141_22_57 and k141_22_58 and k141_22_59 and k141_71_170).
- Nickel [cytosol] <=> Nickel [extracellular space]. Nickel transport in/out via permease(noH+), encoded by k141_51_33.
- H+ [extracellular space] + Nitrite [extracellular space] => H+ [cytosol] + Nitrite [cytosol]. Nitrite transport in via proton symport, reversible, encoded by k141_22_166 or k141_94_41 or k141_97_61.
- H+ [extracellular space] + Nitrite [cytosol] => H+ [cytosol] + Nitrite [extracellular space]. Nitrite transport out via proton antiport, encoded by k141_22_166.
- ATP [cytosol] + H2O [cytosol] + D-Ribose [extracellular space] => ADP [cytosol] + H+ [cytosol] + Phosphate [cytosol] + D-Ribose [cytosol]. D-ribose transport via ABC system (EC 3.6.3.17), encoded by k141_22_85 or (k141_22_86 and k141_52_133) or (k141_62_6 and k141_62_7) or (k141_22_84 and k141_22_86 and k141_52_133) or (k141_52_76 and k141_62_6 and k141_83_126) or (k141_62_5 and k141_62_6 and k141_62_7) or (k141_62_5 and k141_62_6 and k141_62_7 and k141_62_8).
- ATP [cytosol] + H2O [cytosol] + D-Ribose [cytosol] => ADP [cytosol] + H+ [cytosol] + Phosphate [cytosol] + D-Ribose [extracellular space]. D ribose transport out via ABC system, encoded by k141_62_5 and k141_62_6 and k141_62_7 and k141_62_8.

Subsystem: Transport